Cardiolipin Biosynthesis CL(20:5(5Z,8Z,11Z,14Z,17Z)/18:4(6Z,9Z,12Z,15Z)/18:1(9Z)/22:5(7Z,10Z,13Z,16Z,19Z)) (SMP0707965)

Organism: Rattus norvegicus
Category: Metabolite Pathway / Metabolic

Description
Cardiolipin (CL) is an important component of the inner mitochondrial membrane where it constitutes about 20% of the total lipid composition. It is essential for the optimal function of numerous enzymes that are involved in mitochondrial energy metabolism (Wikipedia). Cardiolipin biosynthesis occurs mainly in the mitochondria, but there also exists an alternative synthesis route for CDP-diacylglycerol that takes place in the endoplasmic reticulum. This second route may supplement this pathway. All membrane-localized enzymes are coloured dark green in the image. First, dihydroxyacetone phosphate (or glycerone phosphate) from glycolysis is used by the cytosolic enzyme glycerol-3-phosphate dehydrogenase [NAD(+)] to synthesize sn-glycerol 3-phosphate. Second, the mitochondrial outer membrane enzyme glycerol-3-phosphate acyltransferase esterifies an acyl-group to the sn-1 position of sn-glycerol 3-phosphate to form 1-acyl-sn-glycerol 3-phosphate (lysophosphatidic acid or LPA). Third, the enzyme 1-acyl-sn-glycerol-3-phosphate acyltransferase converts LPA into phosphatidic acid (PA or 1,2-diacyl-sn-glycerol 3-phosphate) by esterifying an acyl-group to the sn-2 position of the glycerol backbone. PA is then transferred to the inner mitochondrial membrane to continue cardiolipin synthesis. Fourth, magnesium-dependent phosphatidate cytidylyltransferase catalyzes the conversion of PA into CDP-diacylglycerol. Fifth, CDP-diacylglycerol--glycerol-3-phosphate 3-phosphatidyltransferase synthesizes phosphatidylglycerophosphate (PGP). Sixth, phosphatidylglycerophosphatase and protein-tyrosine phosphatase dephosphorylates PGP to form phosphatidylglycerol (PG). Last, cardiolipin synthase catalyzes the synthesis of cardiolipin by transferring a phosphatidyl group from a second CDP-diacylglycerol to PG. It requires a divalent metal cation cofactor.

References
PMID 15057822, PMID 22673903, PMID 15489334, PMID 15632090